Path2Models BMID000000140384: Atrazine degradation
Organism: Mycobacterium africanum (strain GM041182)
1 reaction and 6 genes.
The model assigns no subsystems; reactions are grouped by the KEGG pathway of their KEGG reaction, so a group may be only a fragment of its pathway. Arrows are two-way because the pipeline did not curate directions.

1. Urea amidohydrolase, EC 3.5.1.5
   2 H(+) + urea + H2O <=> CO(2) + 2 NH4(+)  (intracellular)
   Genes: MAF_18700 or MAF_18710 or MAF_18720 or MetaCyc_GJCK_1886_MONOMER or MetaCyc_GJCK_1887_MONOMER or MetaCyc_GJCK_1888_MONOMER

Genes: MAF_18700, MAF_18710, MAF_18720, MetaCyc_GJCK_1886_MONOMER, MetaCyc_GJCK_1887_MONOMER, MetaCyc_GJCK_1888_MONOMER